One subsystem of KBase model GCF_000014025.1, a genome-scale metabolic model of Aliarcobacter butzleri RM4018: 6 reactions and 8 genes.
The model file names no subsystems; reactions are grouped by the subsystem or pathway that their identifiers have in BiGG, VMH, KEGG or MetaCyc, so a group may be only a fragment of its pathway.

reaction | equation | compartment | EC | gene rule | PMID
Biotin synthase | S-Adenosyl-L-methionine + S + Dethiobiotin → L-Methionine + H+ + BIOT + 5'-Deoxyadenosine | cytosol | 2.8.1.6 | ABU_RS11160 | -
Biotin sulfoxide reductase | NADH + H+ + d-biotin d-sulfoxide ⇌ H2O + NAD + BIOT | cytosol | - | torA [ABU_RS05725] | -
2C-methyl-D-erythritol 2,4 cyclodiphosphate dehydratase | NADH + H+ + 2-C-methyl-D-erythritol2-4-cyclodiphosphate → H2O + NAD + 1-Hydroxy-2-methyl-2-butenyl 4-diphosphate | cytosol | - | ispG [ABU_RS03285] | -
thiazole phosphate synthesis | ATP + L-Tyrosine + L-Cysteine + 1-deoxy-D-xylulose5-phosphate → H2O + CO2 + PPi + AMP + L-Alanine + 2 H+ + 4-Methyl-5--2-phosphoethyl-thiazole + 4-Hydroxy-benzylalcohol | cytosol | - | ABU_RS07455 and ABU_RS00845 and ABU_RS03065 and moeB [ABU_RS11435] and ABU_RS03045 | -
4-amino-2-methyl-5-phosphomethylpyrimidine synthetase | H2O + NAD + AIR → NADH + 2 Formate + 4 H+ + 4-Amino-5-phosphomethyl-2-methylpyrimidine | cytosol | - | - | -
S-adenosylmethione:2-demethylmenaquinone methyltransferase | S-Adenosyl-L-methionine + 2-Demethylmenaquinone 8 → S-Adenosyl-homocysteine + H+ + Menaquinone 8 | cytosol | - | - | -

Subsystem: Cofactor and Prosthetic Group Biosynthesis